Porphyrin and chlorophyll metabolism in an organism or community that the file does not name
Subsystem of Bifidobacterium_34 (cgj-tang/MAMBO_MCMC_run), a genome-scale metabolic model of an organism or community that the file does not name. It holds 28 reactions and 3 genes.
The model file names no subsystems; reactions are grouped by the subsystem or pathway that their identifiers have in BiGG, VMH, KEGG or MetaCyc, so a group may be only a fragment of its pathway.

1. L-Glutamate:tRNA(Glu) ligase (AMP-forming) (rxn06937_c0), EC 6.1.1.17, 6.1.1.24
   ATP + L-Glutamate + H+ + tRNA-Glu => PPi + AMP + L-Glutamyl-tRNA-Glu  (cytosol_0)
   Genes: kb|g.1296.peg.1820

2. Coproporphyrinogen:oxygen oxidoreductase(decarboxylating) (rxn02303_c0), EC 1.3.3.3
   O2 + 2 H+ + CoproporphyrinogenIII <=> 2 H2O + 2 CO2 + ProtoporphyrinogenIX  (cytosol_0)
   Genes: kb|g.1296.peg.110

3. ATP:cobinamide Cobeta-adenosyltransferase (rxn05029_c0), EC 2.5.1.17
   ATP + Cobinamide => Triphosphate + Adenosyl cobinamide  (cytosol_0)
   Genes: unknown gene

4. ATP:cob(I)yrinic acid-a,c-diamide Cobeta-adenosyltransferase (rxn03535_c0), EC 2.5.1.17
   Triphosphate + Adenosyl cobyrinate diamide => ATP + Cob(I)yrinate diamide  (cytosol_0)
   Genes: unknown gene

5. Adenosyl cobinamide kinase (rxn03536_c0), EC 2.7.1.156
   ATP + Adenosyl cobinamide => ADP + H+ + Adenosyl cobinamide phosphate  (cytosol_0)
   Genes: unknown gene

6. Adenosyl cobinamide phosphate guanyltransferase (rxn03537_c0), EC 2.7.7.62
   GTP + H+ + Adenosyl cobinamide phosphate => PPi + Adenosylcobinamide-GDP  (cytosol_0)
   Genes: unknown gene

7. Adenosylcobalamin 5'-phosphate synthase (rxn03538_c0), EC 2.7.8.26
   alpha-Ribazole + Adenosylcobinamide-GDP => GMP + Calomide  (cytosol_0)
   Genes: unknown gene

8. adenosylcobyric acid:(R)-1-aminopropan-2-yl phosphate ligase (rxn04384_c0), EC 6.3.1.10
   ADP + Phosphate + 2 H+ + Adenosyl cobinamide phosphate => ATP + (R)-1-Aminopropan-2-yl phosphate + Adenosylcobyric acid  (cytosol_0)
   Genes: unknown gene

9. L-threonine-O-3-phosphate carboxy-lyase (rxn04385_c0), EC 4.1.1.81
   CO2 + (R)-1-Aminopropan-2-yl phosphate => H+ + L-Threonine phosphate  (cytosol_0)
   Genes: unknown gene

10. threonine-phosphate synthase (rxn10609_c0), EC 2.7.1.-, 2.7.1.177
   ADP + L-Threonine phosphate => ATP + L-Threonine  (cytosol_0)
   Genes: unknown gene

11. adenosylcobyric acid synthase (glutamine-hydrolysing) (rxn03540_c0), EC 6.3.5.10
   4 ADP + 4 Phosphate + 4 L-Glutamate + 4 H+ + Adenosylcobyric acid => 4 H2O + 4 ATP + 4 L-Glutamine + Adenosyl cobyrinate diamide  (cytosol_0)
   Genes: unknown gene

12. Uroporphyrinogen-III carboxy-lyase (rxn02288_c0), EC 4.1.1.37
   4 CO2 + CoproporphyrinogenIII => 4 H+ + UroporphyrinogenIII  (cytosol_0)
   Genes: unknown gene

13. S-Adenosyl-L-methionine:uroporphyrin-III C-methyltransferase (rxn02287_c0), EC 2.1.1.107
   2 S-Adenosyl-L-methionine + UroporphyrinogenIII => 2 S-Adenosyl-homocysteine + 2 H+ + Precorrin 2  (cytosol_0)
   Genes: unknown gene

14. Precorrin 5 <=> Precorrin 6X (rxn03534_c0), EC 2.1.1.152
   S-Adenosyl-homocysteine + Acetate + 2 H+ + Precorrin 6A => H2O + S-Adenosyl-L-methionine + Precorrin 5  (cytosol_0)
   Genes: unknown gene

15. S-adenosyl-L-methionine:precorrin-4 C11 methyltransferase (rxn03514_c0), EC 2.1.1.133
   S-Adenosyl-homocysteine + H+ + Precorrin 5 => S-Adenosyl-L-methionine + Precorrin 4  (cytosol_0)
   Genes: unknown gene

16. S-Adenosyl-L-methionine:precorrin-3B C17-methyltransferase (rxn03513_c0), EC 2.1.1.131
   S-Adenosyl-homocysteine + 2 H+ + Precorrin 4 => S-Adenosyl-L-methionine + Precorrin 3B  (cytosol_0)
   Genes: unknown gene

17. S-Adenosyl-L-methionine:1-precorrin-6Y C5,15-methyltransferase (rxn03491_c0), EC 2.1.1.132
   CO2 + 2 S-Adenosyl-homocysteine + 2 H+ + Precorrin 8 => 2 S-Adenosyl-L-methionine + Precorrin 6B  (cytosol_0)
   Genes: unknown gene

18. precorrin-6Y:NADP+ oxidoreductase (rxn03492_c0), EC 1.3.1.54
   NADP + Precorrin 6B => NADPH + H+ + Precorrin 6A  (cytosol_0)
   Genes: unknown gene

19. S-Adenosyl-L-methionine:precorrin-4 C20-methyltransferase (rxn02775_c0), EC 2.1.1.130
   S-Adenosyl-homocysteine + Precorrin 3A => S-Adenosyl-L-methionine + H+ + Precorrin 2  (cytosol_0)
   Genes: unknown gene

20. S-Adenosyl-L-methionine:uroporphyrin-III C-methyltransferase (rxn02774_c0), EC 1.3.1.76
   NAD + Precorrin 2 => NADH + H+ + Sirohydrochlorin  (cytosol_0)
   Genes: unknown gene

21. S-Adenosyl-L-methionine:uroporphyrin-III C-methyltransferase (rxn02056_c0), EC 4.99.1.4
   Sirohydrochlorin + Fe2+ => 2 H+ + Siroheme  (cytosol_0)
   Genes: unknown gene

22. cobaltochelatase (rxn10476_c0), EC 6.6.1.2
   ADP + Phosphate + 2 H+ + Cob(II)yrinate diamide => H2O + ATP + Co2+ + Hydrogenobyrinate diamide  (cytosol_0)
   Genes: unknown gene

23. rxn06887 (rxn06887_c0), EC 6.3.5.9
   2 ADP + 2 Phosphate + 2 L-Glutamate + 2 H+ + Hydrogenobyrinate diamide => 2 H2O + 2 ATP + 2 L-Glutamine + Hydrogenobyrinate  (cytosol_0)
   Genes: unknown gene

24. Precorrin 8X 11,12-methylmutase (rxn03512_c0), EC 5.4.1.2, 5.4.99.61
   Hydrogenobyrinate => H+ + Precorrin 8  (cytosol_0)
   Genes: unknown gene

25. Nicotinate-nucleotide:dimethylbenzimidazole (rxn02897_c0), EC 2.4.2.21
   Nicotinate ribonucleotide + Dimethylbenzimidazole => H+ + Niacin + alpha-Ribazole 5'-phosphate  (cytosol_0)
   Genes: unknown gene

26. alpha-ribazole 5-phosphate phosphatase (rxn03150_c0), EC 3.1.3.73
   H2O + alpha-Ribazole 5'-phosphate => Phosphate + H+ + alpha-Ribazole  (cytosol_0)
   Genes: unknown gene

27. Protoporphyrin ferro-lyase (rxn00224_c0), EC 4.99.1.1
   Heme + 2 H+ => Protoporphyrin + Fe2+  (cytosol_0)
   Genes: unknown gene

28. Fe(II):oxygen oxidoreductase (rxn00056_c0), EC 1.16.3.1
   O2 + 4 H+ + 4 Fe2+ <=> 2 H2O + 4 fe3  (cytosol_0)
   Genes: kb|g.1296.peg.821